AGORA 1.03 Acinetobacter johnsonii SH046: Glycerophospholipid metabolism (part 2 of 2)
Organism: Acinetobacter johnsonii SH046
185 reactions and 27 genes.

reaction | equation | compartment | EC | gene rule | PMID
isotetradecanoyl-glycerol-3-phosphate O-acyltransferase | Glycerol 3-phosphate + H+ + fa1coa,Iso-C14:0 CoA Isotetradecanoyl-CoA -> 1-isotetradecanoyl-sn-glycerol 3-phosphate (12-methyl-tridecanoyl, iso-C14) + CoA | cytosol | - | g.2448.peg.1327 | -
isotetradecanoyl-1-acylglycerol-3-phosphate O-acyltransferase | 1-isotetradecanoyl-sn-glycerol 3-phosphate (12-methyl-tridecanoyl, iso-C14) + fa1coa,Iso-C14:0 CoA Isotetradecanoyl-CoA -> CoA + H+ + 1,2-diisotetradecanoyl-sn-glycerol 3-phosphate (12-methyl-tridecanoyl, iso-C14) | cytosol | - | g.2448.peg.2445 or g.2448.peg.3266 | -
isotetradecanoyl-phosphatidate cytidylyltransferase | CTP + H+ + 1,2-diisotetradecanoyl-sn-glycerol 3-phosphate (12-methyl-tridecanoyl, iso-C14) -> CDP-1,2-diisotetradecanoylglycerol (12-methyl-tridecanoyl, iso-C14) + Diphosphate | cytosol | - | g.2448.peg.1526 or g.2448.peg.2403 | -
isotetradecanoyl-CDPdiacylglycerolsn-glycerol-3-phosphate 3-phosphatidyltransferase | CDP-1,2-diisotetradecanoylglycerol (12-methyl-tridecanoyl, iso-C14) + Glycerol 3-phosphate -> CMP + H+ + Phosphatidylglycerophosphate (12-methyltridecanoyl, iso-C14) | cytosol | - | g.2448.peg.2773 or g.2448.peg.357 | -
isotetradecanoyl-Phosphatidylglycerophosphate phosphohydrolase | H2O + Phosphatidylglycerophosphate (12-methyltridecanoyl, iso-C14) -> Phosphatidylglycerol (12-methyltridecanoyl, iso-C14) + phosphate | cytosol | - | g.2448.peg.1616 | -
isotetradecanoyl-CDPdiacylglycerol-serine O-phosphatidyltransferase | CDP-1,2-diisotetradecanoylglycerol (12-methyl-tridecanoyl, iso-C14) + L-serine -> CMP + H+ + Phosphatidylserine (12-methyl-tridecanoyl, iso-C14) | cytosol | - | g.2448.peg.1369 | -
isotetradecanoyl-phosphatidylserine decarboxylase | H+ + Phosphatidylserine (12-methyl-tridecanoyl, iso-C14) -> CO2 + Phosphatidylethanolamine (12-methyl-tridecanoyl, iso-C14) | cytosol | - | g.2448.peg.1896 | -
isopentadecanoyl-glycerol-3-phosphate O-acyltransferase | Glycerol 3-phosphate + H+ + fa3coa,Iso-C15:0 CoA Isopentadecanoyl-CoA -> 1-isopentadecanoyl-sn-glycerol 3-phosphate (13-methyl-tetradecanoyl, iso-C15) + CoA | cytosol | - | g.2448.peg.1327 | -
isopentadecanoyl-1-acylglycerol-3-phosphate O-acyltransferase | 1-isopentadecanoyl-sn-glycerol 3-phosphate (13-methyl-tetradecanoyl, iso-C15) + fa3coa,Iso-C15:0 CoA Isopentadecanoyl-CoA -> CoA + H+ + 1,2-diisopentadecanoyl-sn-glycerol 3-phosphate (13-methyl-tetradecanoyl, iso-C15) | cytosol | - | g.2448.peg.3266 or g.2448.peg.2445 | -
isopentadecanoyl-phosphatidate cytidylyltransferase | CTP + H+ + 1,2-diisopentadecanoyl-sn-glycerol 3-phosphate (13-methyl-tetradecanoyl, iso-C15) -> CDP-1,2-diisopentadecanoylglycerol (13-methyl-tetradecanoyl, iso-C15) + Diphosphate | cytosol | - | g.2448.peg.2403 or g.2448.peg.1526 | -
isopentadecanoyl-CDPdiacylglycerolsn-glycerol-3-phosphate 3-phosphatidyltransferase | CDP-1,2-diisopentadecanoylglycerol (13-methyl-tetradecanoyl, iso-C15) + Glycerol 3-phosphate -> CMP + H+ + Phosphatidylglycerophosphate (13-methyltetradecanoyl, iso-C15) | cytosol | - | g.2448.peg.357 or g.2448.peg.2773 | -
isopentadecanoyl-Phosphatidylglycerophosphate phosphohydrolase | H2O + Phosphatidylglycerophosphate (13-methyltetradecanoyl, iso-C15) -> Phosphatidylglycerol (13-methyltetradecanoyl, iso-C15) + phosphate | cytosol | - | g.2448.peg.1616 | -
isopentadecanoyl-CDPdiacylglycerol-serine O-phosphatidyltransferase | CDP-1,2-diisopentadecanoylglycerol (13-methyl-tetradecanoyl, iso-C15) + L-serine -> CMP + H+ + Phosphatidylserine (13-methyl-tetradecanoyl, iso-C15) | cytosol | - | g.2448.peg.1369 | -
isopentadecanoyl-phosphatidylserine decarboxylase | H+ + Phosphatidylserine (13-methyl-tetradecanoyl, iso-C15) -> CO2 + Phosphatidylethanolamine (13-methyl-tetradecanoyl, iso-C15) | cytosol | - | g.2448.peg.1896 | -
isohexadecanoyl-glycerol-3-phosphate O-acyltransferase | Glycerol 3-phosphate + H+ + fa6coa,Iso-C16:0 CoA Isohexadecanoyl-CoA -> 1-isohexadecanoyl-sn-glycerol 3-phosphate (14-methyl-pentadecanoyl, iso-C16) + CoA | cytosol | - | g.2448.peg.1327 | -
isohexadecanoyl-1-acylglycerol-3-phosphate O-acyltransferase | 1-isohexadecanoyl-sn-glycerol 3-phosphate (14-methyl-pentadecanoyl, iso-C16) + fa6coa,Iso-C16:0 CoA Isohexadecanoyl-CoA -> CoA + H+ + 1,2-diisohexadecanoyl-sn-glycerol 3-phosphate (14-methyl-pentadecanoyl, iso-C16) | cytosol | - | g.2448.peg.3266 or g.2448.peg.2445 | -
isohexadecanoyl-phosphatidate cytidylyltransferase | CTP + H+ + 1,2-diisohexadecanoyl-sn-glycerol 3-phosphate (14-methyl-pentadecanoyl, iso-C16) -> CDP-1,2-diisohexadecanoylglycerol (14-methyl-pentadecanoyl, iso-C16) + Diphosphate | cytosol | - | g.2448.peg.2403 or g.2448.peg.1526 | -
isohexadecanoyl-CDPdiacylglycerolsn-glycerol-3-phosphate 3-phosphatidyltransferase | CDP-1,2-diisohexadecanoylglycerol (14-methyl-pentadecanoyl, iso-C16) + Glycerol 3-phosphate -> CMP + H+ + Phosphatidylglycerophosphate (14-methylpentadecanoyl, iso-C16) | cytosol | - | g.2448.peg.357 or g.2448.peg.2773 | -
isohexadecanoyl-Phosphatidylglycerophosphate phosphohydrolase | H2O + Phosphatidylglycerophosphate (14-methylpentadecanoyl, iso-C16) -> Phosphatidylglycerol (14-methylpentadecanoyl, iso-C16) + phosphate | cytosol | - | g.2448.peg.1616 | -
isohexadecanoyl-CDPdiacylglycerol-serine O-phosphatidyltransferase | CDP-1,2-diisohexadecanoylglycerol (14-methyl-pentadecanoyl, iso-C16) + L-serine -> CMP + H+ + Phosphatidylserine (14-methyl-pentadecanoyl, iso-C16) | cytosol | - | g.2448.peg.1369 | -
isohexadecanoyl-phosphatidylserine decarboxylase | H+ + Phosphatidylserine (14-methyl-pentadecanoyl, iso-C16) -> CO2 + Phosphatidylethanolamine (14-methyl-pentadecanoyl, iso-C16) | cytosol | - | g.2448.peg.1896 | -
isoheptadecanoyl-glycerol-3-phosphate O-acyltransferase | Glycerol 3-phosphate + fa11coa, Iso-C17:0 CoA Isoheptadecanoyl-CoA -> 1-isoheptadecanoyl-sn-glycerol 3-phosphate (15-methyl-hexadecanoyl, iso-C17) + CoA | cytosol | - | g.2448.peg.1327 | -
isoheptadecanoyl-1-acylglycerol-3-phosphate O-acyltransferase | 1-isoheptadecanoyl-sn-glycerol 3-phosphate (15-methyl-hexadecanoyl, iso-C17) + fa11coa, Iso-C17:0 CoA Isoheptadecanoyl-CoA -> CoA + 1,2-diisoheptadecanoyl-sn-glycerol 3-phosphate (15-methyl-hexadecanoyl, iso-C17) | cytosol | - | g.2448.peg.3266 or g.2448.peg.2445 | -
isoheptadecanoyl-phosphatidate cytidylyltransferase | CTP + H+ + 1,2-diisoheptadecanoyl-sn-glycerol 3-phosphate (15-methyl-hexadecanoyl, iso-C17) -> CDP-1,2-diisoheptadecanoylglycerol (15-methyl-hexadecanoyl, iso-C17) + Diphosphate | cytosol | - | g.2448.peg.1526 or g.2448.peg.2403 | -
isoheptadecanoyl-CDPdiacylglycerolsn-glycerol-3-phosphate 3-phosphatidyltransferase | CDP-1,2-diisoheptadecanoylglycerol (15-methyl-hexadecanoyl, iso-C17) + Glycerol 3-phosphate -> CMP + H+ + Phosphatidylglycerophosphate (15-methyl-hexadecanoyl, iso-C17) | cytosol | - | g.2448.peg.2773 or g.2448.peg.357 | -
isoheptadecanoyl-Phosphatidylglycerophosphate phosphohydrolase | H2O + Phosphatidylglycerophosphate (15-methyl-hexadecanoyl, iso-C17) -> Phosphatidylglycerol (15-methyl-hexadecanoyl, iso-C17) + phosphate | cytosol | - | g.2448.peg.1616 | -
isoheptadecanoyl-CDPdiacylglycerol-serine O-phosphatidyltransferase | CDP-1,2-diisoheptadecanoylglycerol (15-methyl-hexadecanoyl, iso-C17) + L-serine -> CMP + H+ + Phosphatidylserine (15-methyl-hexadecanoyl, iso-C17) | cytosol | - | g.2448.peg.1369 | -
isoheptadecanoyl-phosphatidylserine decarboxylase | H+ + Phosphatidylserine (15-methyl-hexadecanoyl, iso-C17) -> CO2 + Phosphatidylethanolamine (15-methyl-hexadecanoyl, iso-C17) | cytosol | - | g.2448.peg.1896 | -
isoheptadecanoyl-phosphatidic acid phosphatase | H2O + 1,2-diisoheptadecanoyl-sn-glycerol 3-phosphate (15-methyl-hexadecanoyl, iso-C17) -> 1,2-Diisoheptadecanoyl-sn-glycerol + phosphate | cytosol | - | - | -
isoheptadecanoyl-Diacylglycerol kinase | 1,2-Diisoheptadecanoyl-sn-glycerol + ATP -> ADP + H+ + 1,2-diisoheptadecanoyl-sn-glycerol 3-phosphate (15-methyl-hexadecanoyl, iso-C17) | cytosol | - | g.2448.peg.631 | -
Glycerol-3-Phosphate Dehydrogenase (NAD) | Glycerol 3-phosphate + NAD+ <-> Dihydroxyacetone phosphate + H+ + NADH | cytosol | 1.1.1.8, 1.1.1.94 | g.2448.peg.422 or g.2448.peg.422 | -
Alkaline Phosphatase | Dihydroxyacetone phosphate + H2O -> glycerone + phosphate | cytosol | 3.1.3, 3.1.3.1, 3.1.3.2 | g.2448.peg.314 or g.2448.peg.2322 or g.2448.peg.2568 | -
glycerol-3-phosphate dehydrogenase (NADP) | Glycerol 3-phosphate + NADP+ <-> Dihydroxyacetone phosphate + H+ + NADPH | cytosol | 1.1.1.94 | g.2448.peg.422 or g.2448.peg.422 | -
glycerol-3-phosphate dehydrogenase (ubiquinone-8) | Glycerol 3-phosphate + Ubiquinone-8 -> Dihydroxyacetone phosphate + Ubiquinol-8 | cytosol | - | g.2448.peg.2172 | -
glycerol-3-phosphate dehydrogenase (menaquinone-8) | Glycerol 3-phosphate + Menaquinone 8 -> Dihydroxyacetone phosphate + Menaquinol 8 | cytosol | - | g.2448.peg.2172 | -
glycerol-3-phosphate dehydrogenase (demethylmenaquinone-8) | 2-Demethylmenaquinone 8 + Glycerol 3-phosphate -> 2-Demethylmenaquinol 8 + Dihydroxyacetone phosphate | cytosol | 1.1.99.5 | g.2448.peg.2172 | -
glycerol 3 phosphate dehydrogenase FAD irreversible | FAD + Glycerol 3-phosphate -> Dihydroxyacetone phosphate + FADH2 | cytosol | - | g.2448.peg.2172 | -
Phosphatidylserine syntase (n-C14:0) | CDP-1,2-ditetradecanoylglycerol + L-serine -> CMP + H+ + phosphatidylserine (ditetradecanoyl, n-C14:0) | cytosol | - | g.2448.peg.1369 | -
Phosphatidylserine decarboxylase (n-C14:0) | H+ + phosphatidylserine (ditetradecanoyl, n-C14:0) -> CO2 + phosphatidylethanolamine (ditetradecanoyl, n-C14:0) | cytosol | - | g.2448.peg.1896 | -
apolipoprotein N acyl transferase | Acetyl-CoA + H2O + 2,3,4,5-Tetrahydrodipicolinate <-> N Acetyl L 2 amino 6 oxopimelate + CoA | cytosol | - | g.2448.peg.1831 | -
diacylglycerol kinase (n-C12:0) | 1,2-Diacyl-sn-glycerol (didodecanoyl, n-C12:0) + ATP -> ADP + H+ + 1,2-didodecanoyl-sn-glycerol 3-phosphate | cytosol | - | g.2448.peg.631 | -
diacylglycerol kinase (n-C14:0) | 1,2-Diacyl-sn-glycerol (ditetradecanoyl, n-C14:0) + ATP -> ADP + H+ + 1,2-ditetradecanoyl-sn-glycerol 3-phosphate | cytosol | - | g.2448.peg.631 | -
diacylglycerol kinase (n-C14:1) | 1,2-Diacyl-sn-glycerol (ditetradec-7-enoyl, n-C14:1) + ATP -> ADP + H+ + 1,2-ditetradec-7-enoyl-sn-glycerol 3-phosphate | cytosol | - | g.2448.peg.631 | -
diacylglycerol kinase (n-C16:0) | 1,2-Diacyl-sn-glycerol (dihexadecanoyl, n-C16:0) + ATP -> ADP + H+ + 1,2-dihexadecanoyl-sn-glycerol 3-phosphate | cytosol | 2.7.1.107 | g.2448.peg.631 | -
diacylglycerol kinase (n-C16:1) | 1,2-Diacyl-sn-glycerol (dihexadec-9-enoyl, n-C16:1) + ATP -> ADP + H+ + 1,2-dihexadec-9-enoyl-sn-glycerol 3-phosphate | cytosol | - | g.2448.peg.631 | -
diacylglycerol kinase (n-C18:1) | 1,2-Diacyl-sn-glycerol (dioctadec-11-enoyl, n-C18:1) + ATP -> ADP + H+ + 1,2-dioctadec-11-enoyl-sn-glycerol 3-phosphate | cytosol | - | g.2448.peg.631 | -
Glycerophosphodiester Phosphodiesterase (Glycerophosphocholine) | sn-Glycero-3-phosphocholine + H2O -> Choline + Glycerol 3-phosphate + H+ | cytosol | 3.1.4.2, 3.1.4.46 | g.2448.peg.502 or g.2448.peg.2346 | -
anteisopentadecanoyl-Diacylglycerol kinase | 1,2-Dianteisopentadecanoyl-sn-glycerol + ATP -> ADP + H+ + 1,2-dianteisopentadecanoyl-sn-glycerol 3-phosphate (12-methyl-tetradecanoyl, anteiso-C15) | cytosol | - | g.2448.peg.631 | -
isohexadecanoyl-Diacylglycerol kinase | 1,2-Diisohexadecanoyl-sn-glycerol + ATP -> ADP + H+ + 1,2-diisohexadecanoyl-sn-glycerol 3-phosphate (14-methyl-pentadecanoyl, iso-C16) | cytosol | - | g.2448.peg.631 | -
isopentadecanoyl-Diacylglycerol kinase | 1,2-Diisopentadecanoyl-sn-glycerol + ATP -> ADP + H+ + 1,2-diisopentadecanoyl-sn-glycerol 3-phosphate (13-methyl-tetradecanoyl, iso-C15) | cytosol | - | g.2448.peg.631 | -
isotetradecanoyl-Diacylglycerol kinase | 1,2-Diisotetradecanoyl-sn-glycerol + ATP -> ADP + H+ + 1,2-diisotetradecanoyl-sn-glycerol 3-phosphate (12-methyl-tridecanoyl, iso-C14) | cytosol | - | g.2448.peg.631 | -
Lysophospholipase L1 (2-acylglycerophosphoethanolamine, n-C12:0) | 1-Acyl-sn-glycero-3-phosphoethanolamine (n-C12:0) + H2O -> laurate + sn-Glycero-3-phosphoethanolamine + H+ | cytosol | - | g.2448.peg.1850 or g.2448.peg.627 or g.2448.peg.1224 or g.2448.peg.247 | -
Glycerophosphodiester phosphodiesterase (Glycerophosphoethanolamine) | sn-Glycero-3-phosphoethanolamine + H2O -> Ethanolamine + Glycerol 3-phosphate + H+ | cytosol | 3.1.4.2, 3.1.4.46 | g.2448.peg.2346 or g.2448.peg.502 | -
Lysophospholipase L1 (2-acylglycerophosphoethanolamine, n-C14:0) | 1-Acyl-sn-glycero-3-phosphoethanolamine (n-C14:0) + H2O -> sn-Glycero-3-phosphoethanolamine + H+ + tetradecanoate (n-C14:0) | cytosol | - | g.2448.peg.247 or g.2448.peg.627 or g.2448.peg.1224 or g.2448.peg.1850 | -
Lysophospholipase L1 (2-acylglycerophosphoethanolamine, n-C14:1) | 1-Acyl-sn-glycero-3-phosphoethanolamine (n-C14:1) + H2O -> sn-Glycero-3-phosphoethanolamine + H+ + tetradecenoate (n-C14:1) | cytosol | - | g.2448.peg.1850 or g.2448.peg.247 or g.2448.peg.1224 or g.2448.peg.627 | -
Lysophospholipase L1 (2-acylglycerophosphoethanolamine, n-C16:0) | 1-Acyl-sn-glycero-3-phosphoethanolamine (n-C16:0) + H2O -> sn-Glycero-3-phosphoethanolamine + H+ + Hexadecanoate (n-C16:0) | cytosol | - | g.2448.peg.1850 or g.2448.peg.247 or g.2448.peg.627 or g.2448.peg.1224 | -
Lysophospholipase L1 (2-acylglycerophosphoethanolamine, n-C16:1) | 1-Acyl-sn-glycero-3-phosphoethanolamine (n-C16:1) + H2O -> sn-Glycero-3-phosphoethanolamine + H+ + Hexadecenoate (n-C16:1) | cytosol | - | g.2448.peg.1850 or g.2448.peg.1224 or g.2448.peg.627 or g.2448.peg.247 | -
Lysophospholipase L1 (2-acylglycerophosphoethanolamine, n-C18:0) | 1-Acyl-sn-glycero-3-phosphoethanolamine (n-C18:0) + H2O -> sn-Glycero-3-phosphoethanolamine + H+ + octadecanoate (n-C18:0) | cytosol | - | g.2448.peg.1850 or g.2448.peg.247 or g.2448.peg.1224 or g.2448.peg.627 | -
Lysophospholipase L1 (2-acylglycerophosphoethanolamine, n-C18:1) | 1-Acyl-sn-glycero-3-phosphoethanolamine (n-C18:1) + H2O -> sn-Glycero-3-phosphoethanolamine + H+ + octadecenoate (n-C18:1) | cytosol | - | g.2448.peg.627 or g.2448.peg.1224 or g.2448.peg.247 or g.2448.peg.1850 | -
Lysophospholipase L1 (2-acylglycerophosphoglycerol, n-C12:0) | 1-Acyl-sn-glycero-3-phosphoglycerol (n-C12:0) + H2O -> laurate + Glycerophosphoglycerol + H+ | cytosol | - | g.2448.peg.1224 or g.2448.peg.627 or g.2448.peg.247 or g.2448.peg.1850 | -
Glycerophosphodiester phosphodiesterase (Glycerophosphoglycerol) | Glycerophosphoglycerol + H2O -> Glycerol 3-phosphate + Glycerol + H+ | cytosol | 3.1.4.46 | g.2448.peg.502 or g.2448.peg.2346 | -
Lysophospholipase L1 (2-acylglycerophosphoglycerol, n-C14:0) | 1-Acyl-sn-glycero-3-phosphoglycerol (n-C14:0) + H2O -> Glycerophosphoglycerol + H+ + tetradecanoate (n-C14:0) | cytosol | - | g.2448.peg.247 or g.2448.peg.1224 or g.2448.peg.627 or g.2448.peg.1850 | -
Lysophospholipase L1 (2-acylglycerophosphoglycerol, n-C14:1) | 1-Acyl-sn-glycero-3-phosphoglycerol (n-C14:1) + H2O -> Glycerophosphoglycerol + H+ + tetradecenoate (n-C14:1) | cytosol | - | g.2448.peg.1850 or g.2448.peg.1224 or g.2448.peg.627 or g.2448.peg.247 | -
Lysophospholipase L1 (2-acylglycerophosphoglycerol, n-C16:0) | 1-Acyl-sn-glycero-3-phosphoglycerol (n-C16:0) + H2O -> Glycerophosphoglycerol + H+ + Hexadecanoate (n-C16:0) | cytosol | - | g.2448.peg.1224 or g.2448.peg.627 or g.2448.peg.247 or g.2448.peg.1850 | -
Lysophospholipase L1 (2-acylglycerophosphoglycerol, n-C16:1) | 1-Acyl-sn-glycero-3-phosphoglycerol (n-C16:1) + H2O -> Glycerophosphoglycerol + H+ + Hexadecenoate (n-C16:1) | cytosol | - | g.2448.peg.1850 or g.2448.peg.247 or g.2448.peg.627 or g.2448.peg.1224 | -
Lysophospholipase L1 (2-acylglycerophosphoglycerol, n-C18:0) | 1-Acyl-sn-glycero-3-phosphoglycerol (n-C18:0) + H2O -> Glycerophosphoglycerol + H+ + octadecanoate (n-C18:0) | cytosol | - | g.2448.peg.247 or g.2448.peg.1224 or g.2448.peg.627 or g.2448.peg.1850 | -
Lysophospholipase L1 (2-acylglycerophosphoglycerol, n-C18:1) | 1-Acyl-sn-glycero-3-phosphoglycerol (n-C18:1) + H2O -> Glycerophosphoglycerol + H+ + octadecenoate (n-C18:1) | cytosol | - | g.2448.peg.1850 or g.2448.peg.247 or g.2448.peg.1224 or g.2448.peg.627 | -
Lysophospholipase L2 (2-acylglycerophosphotidate, n-C12:0) | 2-dodecanoyl-sn-glycerol 3-phosphate + H2O -> laurate + Glycerol 3-phosphate + 2 H+ | cytosol | 3.1.1.5 | g.2448.peg.247 or g.2448.peg.1224 or g.2448.peg.627 or g.2448.peg.1850 | -
Lysophospholipase L2 (2-acylglycerophosphotidate, n-C14:0) | 2-tetradecanoyl-sn-glycerol 3-phosphate + H2O -> Glycerol 3-phosphate + 2 H+ + tetradecanoate (n-C14:0) | cytosol | 3.1.1.5 | g.2448.peg.627 or g.2448.peg.1224 or g.2448.peg.247 or g.2448.peg.1850 | -
Lysophospholipase L2 (2-acylglycerophosphotidate, n-C14:1) | 2-tetradec-7-enoyl-sn-glycerol 3-phosphate + H2O -> Glycerol 3-phosphate + 2 H+ + tetradecenoate (n-C14:1) | cytosol | 3.1.1.5 | g.2448.peg.1850 or g.2448.peg.1224 or g.2448.peg.627 or g.2448.peg.247 | -
Lysophospholipase L2 (2-acylglycerophosphotidate, n-C16:0) | 2-hexadecanoyl-sn-glycerol 3-phosphate + H2O -> Glycerol 3-phosphate + 2 H+ + Hexadecanoate (n-C16:0) | cytosol | 3.1.1.5 | g.2448.peg.247 or g.2448.peg.1224 or g.2448.peg.627 or g.2448.peg.1850 | -
Lysophospholipase L2 (2-acylglycerophosphotidate, n-C16:1) | 2-hexadec-9-enoyl-sn-glycerol 3-phosphate + H2O -> Glycerol 3-phosphate + 2 H+ + Hexadecenoate (n-C16:1) | cytosol | - | g.2448.peg.1850 or g.2448.peg.1224 or g.2448.peg.627 or g.2448.peg.247 | -
Lysophospholipase L2 (2-acylglycerophosphotidate, n-C18:0) | 2-octadecanoyl-sn-glycerol 3-phosphate + H2O -> Glycerol 3-phosphate + 2 H+ + octadecanoate (n-C18:0) | cytosol | 3.1.1.5 | g.2448.peg.247 or g.2448.peg.1224 or g.2448.peg.627 or g.2448.peg.1850 | -
Lysophospholipase L2 (2-acylglycerophosphotidate, n-C18:1) | 2-octadec-11-enoyl-sn-glycerol 3-phosphate + H2O -> Glycerol 3-phosphate + 2 H+ + octadecenoate (n-C18:1) | cytosol | - | g.2448.peg.1850 or g.2448.peg.247 or g.2448.peg.1224 or g.2448.peg.627 | -
Lysophospholipase L2 (2-acylglycerophosphoethanolamine, n-C12:0) | 2-Acyl-sn-glycero-3-phosphoethanolamine (n-C12:0) + H2O -> laurate + sn-Glycero-3-phosphoethanolamine + H+ | cytosol | - | g.2448.peg.1850 or g.2448.peg.627 or g.2448.peg.1224 or g.2448.peg.247 | -
Lysophospholipase L2 (2-acylglycerophosphoethanolamine, n-C14:0) | 2-Acyl-sn-glycero-3-phosphoethanolamine (n-C14:0) + H2O -> sn-Glycero-3-phosphoethanolamine + H+ + tetradecanoate (n-C14:0) | cytosol | - | g.2448.peg.627 or g.2448.peg.1224 or g.2448.peg.247 or g.2448.peg.1850 | -
Lysophospholipase L2 (2-acylglycerophosphoethanolamine, n-C14:1) | 2-Acyl-sn-glycero-3-phosphoethanolamine (n-C14:1) + H2O -> sn-Glycero-3-phosphoethanolamine + H+ + tetradecenoate (n-C14:1) | cytosol | - | g.2448.peg.1850 or g.2448.peg.1224 or g.2448.peg.627 or g.2448.peg.247 | -
Lysophospholipase L2 (2-acylglycerophosphoethanolamine, n-C16:0) | 2-Acyl-sn-glycero-3-phosphoethanolamine (n-C16:0) + H2O -> sn-Glycero-3-phosphoethanolamine + H+ + Hexadecanoate (n-C16:0) | cytosol | 3.1.1.5 | g.2448.peg.1850 or g.2448.peg.247 or g.2448.peg.627 or g.2448.peg.1224 | -
Lysophospholipase L2 (2-acylglycerophosphoethanolamine, n-C16:1) | 2-Acyl-sn-glycero-3-phosphoethanolamine (n-C16:1) + H2O -> sn-Glycero-3-phosphoethanolamine + H+ + Hexadecenoate (n-C16:1) | cytosol | - | g.2448.peg.247 or g.2448.peg.627 or g.2448.peg.1224 or g.2448.peg.1850 | -
Lysophospholipase L2 (2-acylglycerophosphoethanolamine, n-C18:0) | 2-Acyl-sn-glycero-3-phosphoethanolamine (n-C18:0) + H2O -> sn-Glycero-3-phosphoethanolamine + H+ + octadecanoate (n-C18:0) | cytosol | 3.1.1.5 | g.2448.peg.1850 or g.2448.peg.247 or g.2448.peg.1224 or g.2448.peg.627 | -
Lysophospholipase L2 (2-acylglycerophosphoethanolamine, n-C18:1) | 2-Acyl-sn-glycero-3-phosphoethanolamine (n-C18:1) + H2O -> sn-Glycero-3-phosphoethanolamine + H+ + octadecenoate (n-C18:1) | cytosol | - | g.2448.peg.1850 or g.2448.peg.247 or g.2448.peg.1224 or g.2448.peg.627 | -
Lysophospholipase L2 (2-acylglycerophosphoglycerol, n-C12:0) | 2-Acyl-sn-glycero-3-phosphoglycerol (n-C12:0) + H2O -> laurate + Glycerophosphoglycerol + H+ | cytosol | - | g.2448.peg.1850 or g.2448.peg.247 or g.2448.peg.1224 or g.2448.peg.627 | -
Lysophospholipase L2 (2-acylglycerophosphoglycerol, n-C14:0) | 2-Acyl-sn-glycero-3-phosphoglycerol (n-C14:0) + H2O -> Glycerophosphoglycerol + H+ + tetradecanoate (n-C14:0) | cytosol | - | g.2448.peg.1224 or g.2448.peg.627 or g.2448.peg.247 or g.2448.peg.1850 | -
Lysophospholipase L2 (2-acylglycerophosphoglycerol, n-C14:1) | 2-Acyl-sn-glycero-3-phosphoglycerol (n-C14:1) + H2O -> Glycerophosphoglycerol + H+ + tetradecenoate (n-C14:1) | cytosol | - | g.2448.peg.247 or g.2448.peg.627 or g.2448.peg.1224 or g.2448.peg.1850 | -
Lysophospholipase L2 (2-acylglycerophosphoglycerol, n-C16:0) | 2-Acyl-sn-glycero-3-phosphoglycerol (n-C16:0) + H2O -> Glycerophosphoglycerol + H+ + Hexadecanoate (n-C16:0) | cytosol | - | g.2448.peg.247 or g.2448.peg.1224 or g.2448.peg.627 or g.2448.peg.1850 | -
Lysophospholipase L2 (2-acylglycerophosphoglycerol, n-C16:1) | 2-Acyl-sn-glycero-3-phosphoglycerol (n-C16:1) + H2O -> Glycerophosphoglycerol + H+ + Hexadecenoate (n-C16:1) | cytosol | - | g.2448.peg.627 or g.2448.peg.1224 or g.2448.peg.247 or g.2448.peg.1850 | -
Lysophospholipase L2 (2-acylglycerophosphoglycerol, n-C18:0) | 2-Acyl-sn-glycero-3-phosphoglycerol (n-C18:0) + H2O -> Glycerophosphoglycerol + H+ + octadecanoate (n-C18:0) | cytosol | - | g.2448.peg.1850 or g.2448.peg.247 or g.2448.peg.1224 or g.2448.peg.627 | -
Lysophospholipase L2 (2-acylglycerophosphoglycerol, n-C18:1) | 2-Acyl-sn-glycero-3-phosphoglycerol (n-C18:1) + H2O -> Glycerophosphoglycerol + H+ + octadecenoate (n-C18:1) | cytosol | - | g.2448.peg.627 or g.2448.peg.1224 or g.2448.peg.247 or g.2448.peg.1850 | -